Carbohydrates and related molecules in an organism or community that the file does not name
Subsystem of model1 (rafaefarrukh/BSc_Thesis), a genome-scale metabolic model of an organism or community that the file does not name. It holds 17 reactions and 18 genes.
The model file names no subsystems; reactions are grouped by the subsystem or pathway that their identifiers have in BiGG, VMH, KEGG or MetaCyc, so a group may be only a fragment of its pathway.

1. Aldehyde dehydrogenase  propanal  NAD
   H2O + NAD+ + Propanal -> 2 H+ + NADH + Propionate (n-C3:0)  (cytosol)
   Genes: MPDKNC_00526 or MPDKNC_01083
   MetaNetX MNXR95751

2. Aldehyde dehydrogenase  aminoacetaldehyde  NAD
   Aminoacetaldehyde C2H5NO + H2O + NAD+ -> Glycine + 2 H+ + NADH  (cytosol)
   Genes: MPDKNC_00526 or MPDKNC_01083
   MetaNetX MNXR95752

3. Aldehyde dehydrogenase  hexanal  NAD, EC 1.2.1.3, 1.2.1.36, 1.2.1.48, 1.2.1.5
   H2O + Hexanal + NAD+ -> 2 H+ + Hexanoate (n-C6:0) + NADH  (cytosol)
   Genes: MPDKNC_00526 or MPDKNC_01083
   MetaNetX MNXR95758

4. Arabinose reductase, EC 1.1.1.2, 1.1.1.21
   L-Arabinose + H+ + NADPH <-> L Arabinitol + NADP+  (cytosol)
   Genes: MPDKNC_01171 or MPDKNC_01569
   MetaNetX MNXR95911

5. Beta glucosidase  cellobiose, EC 3.2.1.21, 3.2.1.74
   Cellobiose + H2O -> 2 D-Glucose  (extracellular space)
   Genes: MPDKNC_04317 or MPDKNC_04422
   KEGG R00306, R06104; MetaNetX MNXR96241

6. Beta glucosidase  methyl alpha D glucoside, EC 3.2.1.21
   H2O + Alpha Methyl D glucoside -> D-Glucose + Methanol  (extracellular space)
   Genes: MPDKNC_04317
   MetaNetX MNXR142673

7. Beta glucosidase, EC 3.2.1.21
   H2O + Beta Methylglucoside -> D-Glucose + Methanol  (extracellular space)
   Genes: MPDKNC_04317
   MetaNetX MNXR96248

8. FORAMD, EC 3.5.1.49
   Formamide + H2O -> Formate + Ammonium  (cytosol)
   Rhea 21948, 21949; KEGG R00524; MetaNetX MNXR99615

9. Glyoxalate carboligase, EC 4.1.1.47
   2 Glyoxylate + H+ -> 2 Hydroxy 3 oxopropanoate + CO2  (cytosol)
   Genes: MPDKNC_03991
   Rhea 10136, 10137; KEGG R00013; MetaNetX MNXR100303

10. 2 hydroxy 3 oxopropionate reductase  NAD, EC 1.1.1.60
   (R)-Glycerate + NAD+ <-> 2 Hydroxy 3 oxopropanoate + H+ + NADH  (cytosol)
   Genes: MPDKNC_02454
   Rhea 18845, 18846; KEGG R01745; MetaNetX MNXR100682

11. Gluconokinase, EC 2.7.1.12
   ATP + D Gluconate <-> 6-Phospho-D-gluconate + ADP + H+  (cytosol)
   Genes: MPDKNC_00578
   Rhea 19433, 19434; KEGG R01737; MetaNetX MNXR100390

12. Inositol catabolic reactions  lumped
   2-Inosose + ATP -> ADP + Dihydroxyacetone phosphate + 2 H+ + Malonate semialdehyde  (cytosol)
   Genes: MPDKNC_00278 and MPDKNC_00280 and MPDKNC_04164
   MetaNetX MNXR100843

13. Methyl cis aconitase
   2-Methylcitrate <-> Methylisocitrate  (cytosol)
   MetaNetX MNXR95385

14. B phosphoglucomutase, EC 5.4.2.6
   Beta D glucose 6 phosphate <-> Beta D Glucose 1 phosphate  (cytosol)
   Genes: MPDKNC_04237
   Rhea 20113, 20114; KEGG R02728; MetaNetX MNXR102549

15. Salicin 6 phosphate glucohydrolase, EC 3.2.1.86
   H2O + Salicin 6-phosphate -> 2 Hydroxymethyl phenol + D-Glucose 6-phosphate  (cytosol)
   Genes: MPDKNC_01421
   MetaNetX MNXR95104

16. Succinate dehydrogenase
   FADH2 [cytosol] + 2 H+ [extracellular space] + Menaquinone 7 [cytosol] -> FAD [cytosol] + 2 H+ [cytosol] + Menaquinol 7 [cytosol]
   Genes: MPDKNC_03158 and MPDKNC_03159 and MPDKNC_03160
   MetaNetX MNXR104631

17. Tartrate decarboxylase, EC 4.1.1.73
   H+ + L-tartrate -> CO2 + (R)-Glycerate  (cytosol)
   Genes: MPDKNC_03951
   Rhea 13317, 13318; KEGG R01751; MetaNetX MNXR104719

Genes: MPDKNC_00526, MPDKNC_01083, MPDKNC_01171, MPDKNC_01569, MPDKNC_04317, MPDKNC_04422, MPDKNC_03991, MPDKNC_00578, MPDKNC_02454, MPDKNC_00278, MPDKNC_00280, MPDKNC_04164, MPDKNC_04237, MPDKNC_01421, MPDKNC_03158, MPDKNC_03159, MPDKNC_03160, MPDKNC_03951